One subsystem of Genome-scale model of Yarrowia lipolytica W29 (yhong075-sketch/iyali26_gem), a genome-scale metabolic model of Yarrowia lipolytica: 24 reactions.

1. laurate transport, ER membrane-lipid particle
   laurate [endosomal membrane] ⇌ laurate [lipid particle]

2. myristate transport, ER membrane-lipid particle
   myristate [endosomal membrane] ⇌ myristate [lipid particle]

3. lignoceric acid transport, ER membrane-lipid particle
   lignoceric acid [endosomal membrane] ⇌ lignoceric acid [lipid particle]

4. cerotic acid transport, ER membrane-lipid particle
   cerotic acid [endosomal membrane] ⇌ cerotic acid [lipid particle]

5. episterol transport, ER membrane-lipid particle
   episterol [endosomal membrane] ⇌ episterol [lipid particle]
   MetaNetX MNXR97944

6. fecosterol transport, ER membrane-lipid particle
   fecosterol [endosomal membrane] ⇌ fecosterol [lipid particle]
   MetaNetX MNXR99529

7. lanosterol transport, ER membrane-lipid particle
   lanosterol [endosomal membrane] ⇌ lanosterol [lipid particle]
   MetaNetX MNXR101014

8. zymosterol transport, ER membrane-lipid particle
   zymosterol [endosomal membrane] ⇌ zymosterol [lipid particle]
   MetaNetX MNXR105285

9. ergosteryl palmitoleate transport, ER membrane-lipid particle
   ergosteryl palmitoleate [endosomal membrane] ⇌ ergosteryl palmitoleate [lipid particle]

10. ergosteryl oleate transport, ER membrane-lipid particle
   ergosteryl oleate [endosomal membrane] ⇌ ergosteryl oleate [lipid particle]

11. episteryl palmitoleate transport, ER membrane-lipid particle
   episteryl palmitoleate [endosomal membrane] ⇌ episteryl palmitoleate [lipid particle]

12. episteryl oleate transport, ER membrane-lipid particle
   episteryl oleate [endosomal membrane] ⇌ episteryl oleate [lipid particle]

13. fecosteryl palmitoleate transport, ER membrane-lipid particle
   fecosteryl palmitoleate [endosomal membrane] ⇌ fecosteryl palmitoleate [lipid particle]

14. fecosteryl oleate transport, ER membrane-lipid particle
   fecosteryl oleate [endosomal membrane] ⇌ fecosteryl oleate [lipid particle]

15. lanosteryl palmitoleate transport, ER membrane-lipid particle
   lanosteryl palmitoleate [endosomal membrane] ⇌ lanosteryl palmitoleate [lipid particle]

16. lanosteryl oleate transport, ER membrane-lipid particle
   lanosteryl oleate [endosomal membrane] ⇌ lanosteryl oleate [lipid particle]

17. zymosteryl palmitoleate transport, ER membrane-lipid particle
   zymosteryl palmitoleate [endosomal membrane] ⇌ zymosteryl palmitoleate [lipid particle]

18. zymosteryl oleate transport, ER membrane-lipid particle
   zymosteryl oleate [endosomal membrane] ⇌ zymosteryl oleate [lipid particle]

19. TAG transport, ER membrane-lipid particle
   triglyceride [endosomal membrane] ⇌ triglyceride [lipid particle]
   MetaNetX MNXR206954

20. phosphatidylcholine transport, ER membrane-lipid particle
   phosphatidylcholine [endosomal membrane] ⇌ phosphatidylcholine [lipid particle]
   MetaNetX MNXR156961

21. phosphatidylethanolamine transport, ER membrane-lipid particle
   phosphatidylethanolamine [endosomal membrane] ⇌ phosphatidylethanolamine [lipid particle]

22. 1-acylglycerophosphocholine transport, ER membrane-lipid particle
   1-acylglycerophosphocholine [endosomal membrane] ⇌ 1-acylglycerophosphocholine [lipid particle]

23. 1-acylglycerophosphoethanolamine transport, ER membrane-lipid particle
   1-acylglycerophosphoethanolamine [endosomal membrane] ⇌ 1-acylglycerophosphoethanolamine [lipid particle]

24. phosphatidate transport, lipid particle-ER membrane
   phosphatidate [lipid particle] ⇌ phosphatidate [endosomal membrane]

Subsystem: Transport, ER membrane to lipid particle